Valine, leucine and isoleucine degradation in Eggerthella lenta DSM 2243
Subsystem of 479437.5 (emmamglass/PATHGENN), a genome-scale metabolic model of Eggerthella lenta DSM 2243. It holds 14 reactions and 12 genes.
The model file names no subsystems; reactions are grouped by the subsystem or pathway that their identifiers have in BiGG, VMH, KEGG or MetaCyc, so a group may be only a fragment of its pathway.
Identifiers like haln:B4589_006335 are KEGG genes, often of other species, which seem to stand in for this genome's matching genes.

1. Isovaleryl-Coa Dehydrogenase (rxn27956_c), EC 1.3.8.4, 1.3.99.10, 1.3.99.3
   Isovaleryl-CoA + FAD ⇌ Dimethylacryloyl-CoA + FADH2  (cytosol)
   Genes: haln:B4589_006335 or bts:Btus_1728 or mye:AB431_21785 or rpt:Rpal_2429

2. Enoyl-Coa Hydratase, 3-Hydroxyisovaleryl-Coa Forming (rxn35541_c), EC 4.2.1.17
   H2O + Dimethylacryloyl-CoA ⇌ 3-Hydroxyisovaleryl-CoA  (cytosol)
   Genes: mphl:MPHLCCUG_01533 or aoi:AORI_2198

3. 3-Hydroxy-2-methylpropanoate:NAD+ oxidoreductase (rxn35544_c), EC 1.1.1.31, 1.1.1.35
   (2R)-3-hydroxy-2-methylpropanoate + NAD ⇌ (2S)-2-methyl-3-oxopropanoate + NADH + H+  (cytosol)
   Genes: agg:C1N71_08175 or ele:Elen_1151

4. (S)-3-Hydroxyisobutyryl-CoA hydro-lyase (rxn02949_c), EC 4.2.1.17
   Methacrylyl-CoA + H2O ⇌ (S)-3-Hydroxyisobutyryl-CoA  (cytosol)
   Genes: mphl:MPHLCCUG_01533 or aoi:AORI_2198

5. Unsaturated Acyl-Coa Hydratase (rxn37861_c), EC 4.2.1.17
   2-methyl-3-hydroxy-butyryl-CoA ⇌ Tiglyl-CoA + H2O  (cytosol)
   Genes: mphl:MPHLCCUG_01533 or aoi:AORI_2198

6. (S)-Methylmalonate semialdehyde:NAD+ oxidoreductase (rxn32720_c), EC 1.2.1.3
   3-Oxo-2-methylpropanoate + H2O + NAD ⇌ Methylmalonate + NADH + 2 H+  (cytosol)
   Genes: ele:Elen_2479 or ele:Elen_1838

7. Valine Transaminase (rxn38055_c), EC 2.6.1.42, 2.6.1.6
   2-Oxoglutarate + L-Valine ⇌ L-Glutamate + 3-Methyl-2-oxobutanoate  (cytosol)
   Genes: ele:Elen_0379

8. Isoleucine Transaminase (rxn38053_c), EC 2.6.1.42
   L-Isoleucine + 2-Oxoglutarate ⇌ L-Glutamate + 3MOP  (cytosol)
   Genes: ele:Elen_0379

9. BRANCHED-CHAINAMINOTRANSFERLEU-RXN (rxn38054_c), EC 2.6.1.42, 2.6.1.6, 2.6.1.67
   L-Leucine + 2-Oxoglutarate ⇌ L-Glutamate + 4MOP  (cytosol)
   Genes: ele:Elen_0379

10. 3-methyl-2-oxobutanoate dehydrogenase, 4-Methyl-2-oxopentanoate transforming (rxn35554_c), EC 1.2.4.4
   4MOP + TPP + H+ ⇌ 3-Methyl-1-hydroxybutyl-TPP + CO2  (cytosol)
   Genes: nba:CUN60_05185

11. 3-methyl-2-oxobutanoate dehydrogenase, 3-Methyl-2-oxopentanoate transforming (rxn35553_c), EC 1.2.4.4
   TPP + H+ + 3MOP ⇌ 2-Methyl-1-hydroxybutyl-TPP + CO2  (cytosol)
   Genes: nba:CUN60_05185

12. 3-methyl-2-oxobutanoate dehydrogenase (rxn35549_c), EC 1.2.4.4
   TPP + H+ + 3-Methyl-2-oxobutanoate ⇌ CO2 + 2-Methyl-1-hydroxypropyl-TPP  (cytosol)
   Genes: nba:CUN60_05185

13. 3-methyl-2-oxobutanoate dehydrogenase, 2-Methyl-1-hydroxypropyl-ThPP transforming (rxn35551_c), EC 1.2.4.4
   2-Methyl-1-hydroxypropyl-TPP + Lipoamide ⇌ TPP + S-(2-Methylpropionyl)-dihydrolipoamide  (cytosol)
   Genes: nba:CUN60_05185

14. (S)-3-Hydroxy-3-Methylglutaryl-Coa Hydro-Lyase (Trans-3-Methylglutaconyl-Coa-Forming) (rxn01504_c), EC 4.2.1.18
   HMG-CoA ⇌ 3-Methylglutaconyl-CoA + H2O  (cytosol)

Genes: haln:B4589_006335, bts:Btus_1728, mye:AB431_21785, rpt:Rpal_2429, agg:C1N71_08175, ele:Elen_1151, mphl:MPHLCCUG_01533, aoi:AORI_2198, ele:Elen_2479, ele:Elen_1838, nba:CUN60_05185, ele:Elen_0379